Organism: Rattus norvegicus
Category: Metabolic

Description:
A triglyceride (TG, triacylglycerol, TAG, or triacylglyceride) is an ester derived from glycerol and three fatty acids. Triglycerides are the main constituents of body fat in humans and other animals, as well as vegetable fat. They are also present in the blood to enable the bidirectional transference of adipose fat and blood glucose from the liver, and are a major component of human skin oils (Wikipedia). De novo biosynthesis of triglycerides is also known as the phosphatidic acid pathway, and it is mainly associated with the liver and adipose tissue. All membrane-localized enzymes are coloured dark green in the image. First, dihydroxyacetone phosphate (or glycerone phosphate) from glycolysis is used by the cytosolic enzyme glycerol-3-phosphate dehydrogenase [NAD(+)] to synthesize sn-glycerol 3-phosphate. Second, the mitochondrial outer membrane enzyme glycerol-3-phosphate acyltransferase esterifies an acyl-group to the sn-1 position of sn-glycerol 3-phosphate to form 1-acyl-sn-glycerol 3-phosphate (lysophosphatidic acid or LPA). The next three steps are localized to the endoplasmic reticulum membrane. The enzyme 1-acyl-sn-glycerol-3-phosphate acyltransferase converts LPA into phosphatidic acid (1,2-diacyl-sn-glycerol 3-phosphate) by esterifying an acyl-group to the sn-2 position of the glycerol backbone. Next, magnesium-dependent phosphatidate phosphatase catalyzes the conversion of phosphatidic acid into diacylglycerol. Last, the enzyme diacylglycerol O-acyltransferase synthesizes triacylglycerol from diacylglycerol and a fatty acyl-CoA.

Proteins:
Glycerol-3-phosphate dehydrogenase [NAD(+)] (Gpd1l, D3ZAP9); Glycerol-3-phosphate acyltransferase 2, mitochondrial (Gpat2, D3ZI76); 1-acylglycerol-3-phosphate O-acyltransferase 1; Lipin 2; Diacylglycerol O-acyltransferase 1 (Dgat1, Q9ERM3)

Metabolites:
Coenzyme A; DG(8:0/i-15:0/0:0); Dihydroxyacetone phosphate; Glycerol 3-phosphate; Hydrogen Ion; Isopentadecanoyl-CoA; LPA(8:0/0:0); NAD; NADH; Octanoyl-CoA; PA(8:0/i-15:0); Phosphate; TG(8:0/i-15:0/i-15:0); Water

Reactions and transport:
1. NADH + Dihydroxyacetone phosphate + Hydrogen Ion => NAD + Glycerol 3-phosphate; catalysed by Glycerol-3-phosphate dehydrogenase [NAD(+)], cytoplasmic (Gpd1l)
2. Octanoyl-CoA + Glycerol 3-phosphate => Coenzyme A + LPA(8:0/0:0); catalysed by Glycerol-3-phosphate acyltransferase 2, mitochondrial (Gpat2)
3. Transport: LPA(8:0/0:0) [Mitochondrial Outer Membrane] => LPA(8:0/0:0) [Endoplasmic Reticulum Membrane]
4. LPA(8:0/0:0) + Isopentadecanoyl-CoA => Coenzyme A + PA(8:0/i-15:0); catalysed by 1-acylglycerol-3-phosphate O-acyltransferase 1
5. Water + PA(8:0/i-15:0) => DG(8:0/i-15:0/0:0) + Phosphate; catalysed by Lipin 2
6. DG(8:0/i-15:0/0:0) + Isopentadecanoyl-CoA => Coenzyme A + TG(8:0/i-15:0/i-15:0); catalysed by Diacylglycerol O-acyltransferase (Dgat1)

Linked pathways:
Glycolysis via Dihydroxyacetone phosphate

Pathway: De Novo Triacylglycerol Biosynthesis TG(8:0/i-15:0/i-15:0) (SMP0106615, PW107656)